# Phenylalanine, tyrosine and tryptophan biosynthesis - Hydrogenophaga sp. PBC
KEGG pathway hyb00400
Organism: Hydrogenophaga sp. PBC (Prokaryotes > Bacteria > Betaproteobacteria > Hydrogenophaga)
Genes are placed on KEGG's reference pathway by orthology. The organism may not use every step.
Class: Metabolism > Amino acid metabolism

Tryptophan biosynthesis, chorismate => tryptophan (module M00023, complete in this genome):
Step 1: Chorismate => Anthranilate. Chorismate + Ammonia <=> Anthranilate + Pyruvate + H2O (R00985, EC 4.1.3.27). Catalysed by anthranilate synthase component I: Q5W_21020; anthranilate synthase component II: Q5W_21015. Alternatively: Chorismate + L-Glutamine <=> Anthranilate + Pyruvate + L-Glutamate (R00986, EC 4.1.3.27). Catalysed by anthranilate synthase component I: Q5W_21020; anthranilate synthase component II: Q5W_21015.
Step 2: Anthranilate <=> N-(5-Phospho-D-ribosyl)anthranilate. N-(5-Phospho-D-ribosyl)anthranilate + Diphosphate <=> Anthranilate + 5-Phospho-alpha-D-ribose 1-diphosphate (R01073, EC 2.4.2.18). Catalysed by anthranilate phosphoribosyltransferase: Q5W_21000.
Step 3: N-(5-Phospho-D-ribosyl)anthranilate <=> 1-(2-Carboxyphenylamino)-1-deoxy-D-ribulose 5-phosphate (R03509, EC 5.3.1.24). Catalysed by phosphoribosylanthranilate isomerase: Q5W_14845.
Step 4: 1-(2-Carboxyphenylamino)-1-deoxy-D-ribulose 5-phosphate <=> Indoleglycerol phosphate. 1-(2-Carboxyphenylamino)-1-deoxy-D-ribulose 5-phosphate <=> Indoleglycerol phosphate + CO2 + H2O (R03508, EC 4.1.1.48). Catalysed by indole-3-glycerol phosphate synthase: trpC (Q5W_20995).
Step 5: Indoleglycerol phosphate <=> L-Tryptophan. L-Serine + Indoleglycerol phosphate <=> L-Tryptophan + D-Glyceraldehyde 3-phosphate + H2O (R02722, EC 4.2.1.20). Catalysed by tryptophan synthase alpha chain: Q5W_14835; tryptophan synthase beta chain: Q5W_14840.

Phenylalanine biosynthesis, chorismate => phenylpyruvate => phenylalanine (module M00024, complete in this genome):
Step 1: Chorismate <=> Prephenate (R01715, EC 5.4.99.5). Catalysed by chorismate mutase / prephenate dehydratase: Q5W_06480.
Step 2: Prephenate => Phenylpyruvate. Prephenate <=> Phenylpyruvate + H2O + CO2 (R01373, EC 4.2.1.51). Catalysed by chorismate mutase / prephenate dehydratase: Q5W_06480.
Step 3: Phenylpyruvate <=> L-Phenylalanine. L-Phenylalanine + 2-Oxoglutarate <=> Phenylpyruvate + L-Glutamate (R00694, EC 2.6.1.57, 2.6.1.9). Catalysed by histidinol-phosphate aminotransferase: Q5W_08820, Q5W_02285, Q5W_16050; aromatic-amino-acid transaminase: Q5W_10540.

Tyrosine biosynthesis, chorismate => HPP => tyrosine (module M00025, complete in this genome):
Step 1: Chorismate <=> Prephenate. Reaction R01715 (Q5W_06480), as in step 1 of module M00024.
Step 2: Prephenate <=> 3-(4-Hydroxyphenyl)pyruvate. Prephenate + NAD+ <=> 3-(4-Hydroxyphenyl)pyruvate + CO2 + NADH + H+ (R01728, EC 1.3.1.12). Catalysed by prephenate dehydrogenase: Q5W_06475.
Step 3: 3-(4-Hydroxyphenyl)pyruvate <=> L-Tyrosine. L-Tyrosine + 2-Oxoglutarate <=> 3-(4-Hydroxyphenyl)pyruvate + L-Glutamate (R00734, EC 2.6.1.57, 2.6.1.9). Catalysed by histidinol-phosphate aminotransferase: Q5W_08820, Q5W_02285, Q5W_16050; aromatic-amino-acid transaminase: Q5W_10540.

Shikimate pathway, phosphoenolpyruvate + erythrose-4P => chorismate (module M00022, partly present):
Step 1: Phosphoenolpyruvate + D-Erythrose 4-phosphate => 2-Dehydro-3-deoxy-D-arabino-heptonate 7-phosphate. Phosphoenolpyruvate + D-Erythrose 4-phosphate + H2O <=> 2-Dehydro-3-deoxy-D-arabino-heptonate 7-phosphate + Orthophosphate (R01826, EC 2.5.1.54). Catalysed by 3-deoxy-7-phosphoheptulonate synthase: Q5W_02720.
Step 2: 2-Dehydro-3-deoxy-D-arabino-heptonate 7-phosphate => 3-Dehydroquinate. 2-Dehydro-3-deoxy-D-arabino-heptonate 7-phosphate <=> 3-Dehydroquinate + Orthophosphate (R03083, EC 4.2.3.4). Catalysed by 3-dehydroquinate synthase: Q5W_02195.
Step 3: 3-Dehydroquinate <=> 3-Dehydroshikimate. 3-Dehydroquinate <=> 3-Dehydroshikimate + H2O (R03084, EC 4.2.1.10). Catalysed by 3-dehydroquinate dehydratase II: Q5W_01325, Q5W_06815.
Step 4: 3-Dehydroshikimate <=> Shikimate. Shikimate + NADP+ <=> 3-Dehydroshikimate + NADPH + H+ (R02413, EC 1.1.1.25). Catalysed by shikimate dehydrogenase: Q5W_06820.
Step 5: Shikimate => Shikimate 3-phosphate. Reaction R02412. No gene is listed for this step.
Step 6: Shikimate 3-phosphate <=> 5-O-(1-Carboxyvinyl)-3-phosphoshikimate. Phosphoenolpyruvate + Shikimate 3-phosphate <=> Orthophosphate + 5-O-(1-Carboxyvinyl)-3-phosphoshikimate (R03460, EC 2.5.1.19). Catalysed by 3-phosphoshikimate 1-carboxyvinyltransferase: Q5W_06470.
Step 7: 5-O-(1-Carboxyvinyl)-3-phosphoshikimate => Chorismate. 5-O-(1-Carboxyvinyl)-3-phosphoshikimate <=> Chorismate + Orthophosphate (R01714, EC 4.2.3.5). Catalysed by chorismate synthase: Q5W_06800.

Further reactions:
- Prephenate => L-Arogenate. Oxaloacetate + L-Arogenate <=> L-Aspartate + Prephenate (R01731, EC 2.6.1.57). Catalysed by aromatic-amino-acid transaminase: Q5W_10540.
- L-Arogenate => L-Phenylalanine. L-Arogenate <=> L-Phenylalanine + H2O + CO2 (R00691, EC 4.2.1.51). Catalysed by chorismate mutase / prephenate dehydratase: Q5W_06480.
- Chorismate => 3-Hydroxybenzoate. Chorismate <=> 3-Hydroxybenzoate + Pyruvate (R10597, EC 4.1.3.45). Catalysed by chorismate lyase / 3-hydroxybenzoate synthase: Q5W_08420.
- Indoleglycerol phosphate <=> Indole. Indoleglycerol phosphate <=> Indole + D-Glyceraldehyde 3-phosphate (R02340, EC 4.2.1.20). Catalysed by tryptophan synthase alpha chain: Q5W_14835; tryptophan synthase beta chain: Q5W_14840.
- Indole => L-Tryptophan. L-Serine + Indole <=> L-Tryptophan + H2O (R00674, EC 4.2.1.20). Catalysed by tryptophan synthase alpha chain: Q5W_14835; tryptophan synthase beta chain: Q5W_14840.
- L-Phenylalanine => L-Tyrosine. Tetrahydrobiopterin + L-Phenylalanine + Oxygen <=> Dihydrobiopterin + L-Tyrosine + H2O (R01795, EC 1.14.16.1). Catalysed by phenylalanine-4-hydroxylase: Q5W_20365.

Modules complete in this genome:
- Tryptophan biosynthesis, chorismate => tryptophan (M00023)
- Phenylalanine biosynthesis, chorismate => phenylpyruvate => phenylalanine (M00024)
- Tyrosine biosynthesis, chorismate => HPP => tyrosine (M00025)
